AGORA2 Streptococcus mutans NFSM1: Vitamin A metabolism
Organism: Streptococcus mutans NFSM1
4 reactions and 5 genes.

- Nicotinamide adenine dinucleotide + All-trans-Retinol <-> proton + Nicotinamide adenine dinucleotide - reduced + All-trans-Retinal in the cytosol. Retinol Dehydrogenase (All-Trans) (EC 1.1.1.1, 1.1.1.105), encoded by SMU68_RS02565 or SMU68_RS04840. Rhea 21287; KEGG R02124; MetaNetX MNXR103439.
- All-trans-Retinol <-> 11-cis-retinol in the cytosol. Retinol Isomerase (11-Cis) (EC 5.2.1.7), encoded by WP_002281940.1. MetaNetX MNXR104002.
- Palmitoyl-CoA (n-C16:0CoA) + 11-cis-retinol <-> 11-Cis-Retinyl-Palmitate + Coenzyme A in the cytosol. Long-Chain-Alcohol O-Fatty-Acyltransferase (EC 2.3.1.75, 2.3.1.76, 2.3.1.135), encoded by SMU68_RS02690 or pta [WP_002267685.1]. KEGG R08381.
- Acyl coenzyme A + All-trans-Retinol <-> Retinyl Ester + Coenzyme A + proton in the cytosol. Acyl-CoA:retinol O-acyltransferase, encoded by pta [WP_002267685.1] or SMU68_RS02690.